Glyoxylate and dicarboxylate metabolism in Finegoldia magna
Subsystem of 1260.177 (emmamglass/PATHGENN), a genome-scale metabolic model of Finegoldia magna. It holds 4 reactions and 13 genes.
The model file names no subsystems; reactions are grouped by the subsystem or pathway that their identifiers have in BiGG, VMH, KEGG or MetaCyc, so a group may be only a fragment of its pathway.
The model names genes by KEGG entries, such as emx:FKV68_19035. These are probably homologs, not this organism's own genes.

1. Nad+ Oxidoreductase (rxn33328_c), EC 1.17.1.9, 1.2.1.2
   NAD + Formate => NADH + CO2  (cytosol)
   Genes: emx:FKV68_19035 or mff:MFFC18_30690 or fma:FMG_1151 or mkc:kam1_1224 or pab:PAB2442

2. Phosphoglycolate Phosphatase, Glyoxysomal (rxn35247_c), EC 3.1.3.18
   2-Phosphoglycolate + H2O => Glycolate + Phosphate  (cytosol)
   Genes: fma:FMG_1246 or fma:FMG_0288

3. Glycolate dehydrogenase (NAD) (rxn34300_c), EC 1.1.1.26, 1.1.1.29, 1.1.99.14
   NAD + Glycolate <=> Glyoxalate + NADH + H+  (cytosol)
   Genes: fma:FMG_0407

4. Aminomethyltransferase (rxn19763_c), EC 1.4.4.2, 1.8.1.4, 2.1.2.10
   Glycine + NAD + Tetrahydrofolate <=> NADH + CO2 + NH3 + 5-10-Methylenetetrahydrofolate  (cytosol)
   Genes: fma:FMG_0462 or fma:FMG_0464 or fma:FMG_0465 or fma:FMG_0463 or fma:FMG_0466

Genes: emx:FKV68_19035, mff:MFFC18_30690, fma:FMG_1151, mkc:kam1_1224, pab:PAB2442, fma:FMG_1246, fma:FMG_0288, fma:FMG_0462, fma:FMG_0464, fma:FMG_0465, fma:FMG_0463, fma:FMG_0466, fma:FMG_0407